Pathway: Metabolic pathways - Oceanicoccus sagamiensis (part 5 of 7)
KEGG pathway osg01100
Organism: Oceanicoccus sagamiensis (Prokaryotes > Bacteria > other Gammaproteobacteria > Oceanicoccus)
Projected from a reference pathway through KEGG orthologs, so not all of it need apply to this organism.

Dimethylsulfoniopropionate (DMSP) degradation, demethylation pathway, DMSP => methanethiol (module M00990, partly present)
3. 3-(Methylthio)propanoyl-CoA <=> 3-(Methylthio)acryloyl-CoA. 3-(Methylthio)propanoyl-CoA + Acceptor <=> 3-(Methylthio)acryloyl-CoA + Reduced acceptor (R11130, EC 1.3.99.41). Catalysed by 3-(methylsulfanyl)propanoyl-CoA dehydrogenase: BST96_19120, BST96_20055.
4. 3-(Methylthio)acryloyl-CoA <=> Methanethiol + Acetaldehyde. Reaction R10936. No gene is listed for this step.

Zeaxanthin biosynthesis, lycopene => beta-carotene => zeaxanthin (module M01045, partly present)
1. Lycopene <=> gamma-Carotene. Reaction R05341. No gene is listed for this step.
2. gamma-Carotene <=> beta-Carotene. Reaction R03824. No gene is listed for this step.
3. beta-Carotene => beta-Cryptoxanthin. beta-Carotene + 2 Reduced ferredoxin + H+ + Oxygen <=> beta-Cryptoxanthin + 2 Oxidized ferredoxin + H2O (R07558, EC 1.14.13.-). Catalysed by beta-carotene hydroxylase: BST96_01645.
4. beta-Cryptoxanthin => Zeaxanthin. beta-Cryptoxanthin + 2 Reduced ferredoxin + H+ + Oxygen <=> Zeaxanthin + 2 Oxidized ferredoxin + H2O (R07559, EC 1.14.13.-). Catalysed by beta-carotene hydroxylase: BST96_01645.

Further reactions
- (25R)-3alpha,7alpha,12alpha-Trihydroxy-5beta-cholestan-26-oyl-CoA <=> (25S)-3alpha,7alpha,12alpha-Trihydroxy-5beta-cholestan-26-oyl-CoA (R08734, EC 5.1.99.4). Catalysed by alpha-methylacyl-CoA racemase: BST96_16025, BST96_16975.
- (25R)-3alpha,7alpha-Dihydroxy-5beta-cholestanoyl-CoA <=> (25S)-3alpha,7alpha-Dihydroxy-5beta-cholestanoyl-CoA (R08739, EC 5.1.99.4). Catalysed by alpha-methylacyl-CoA racemase: BST96_16025, BST96_16975.
- 3-Hydroxypropionyl-CoA <=> Propenoyl-CoA. 3-Hydroxypropionyl-CoA <=> Propenoyl-CoA + H2O (R03045, EC 4.2.1.17). Catalysed by 3-hydroxyacyl-CoA dehydrogenase / enoyl-CoA hydratase / 3-hydroxybutyryl-CoA epimerase: BST96_02695, BST96_16970; 3-hydroxyacyl-CoA dehydrogenase / enoyl-CoA hydratase / 3-hydroxybutyryl-CoA epimerase / enoyl-CoA isomerase: BST96_19125.
- 3-Oxo-OPC8-CoA <=> OPC6-CoA. OPC6-CoA + Acetyl-CoA <=> CoA + 3-Oxo-OPC8-CoA (R07891, EC 2.3.1.16). Catalysed by acetyl-CoA acyltransferase: BST96_14595, BST96_19130.
- 3-Oxo-OPC6-CoA <=> OPC4-CoA. OPC4-CoA + Acetyl-CoA <=> CoA + 3-Oxo-OPC6-CoA (R07895, EC 2.3.1.16). Catalysed by acetyl-CoA acyltransferase: BST96_14595, BST96_19130.
- 3-Oxo-OPC4-CoA <=> (+)-7-Isojasmonic acid CoA. (+)-7-Isojasmonic acid CoA + Acetyl-CoA <=> CoA + 3-Oxo-OPC4-CoA (R07899, EC 2.3.1.16). Catalysed by acetyl-CoA acyltransferase: BST96_14595, BST96_19130.
- (2S)-Ethylmalonyl-CoA <=> (2R)-Ethylmalonyl-CoA (R09979, EC 5.1.99.1). Catalysed by methylmalonyl-CoA/ethylmalonyl-CoA epimerase: BST96_07520, BST96_11065, BST96_19455.
- 2-Oxoglutarate <=> L-Glutamate. L-Glutamate + NADP+ + H2O <=> 2-Oxoglutarate + Ammonia + NADPH + H+ (R00248, EC 1.4.1.13, 1.4.1.4). Catalysed by glutamate dehydrogenase (NADP+): BST96_10890; glutamate synthase (NADPH) large chain: BST96_08815; glutamate synthase (NADPH) small chain: BST96_08820.
- D-Erythrose 4-phosphate + Glycerone phosphate <=> Sedoheptulose 1,7-bisphosphate. Sedoheptulose 1,7-bisphosphate <=> Glycerone phosphate + D-Erythrose 4-phosphate (R01829, EC 4.1.2.13). Catalysed by fructose-bisphosphate aldolase, class II: BST96_06000.
- 7,8-Dihydroneopterin <=> 6-(Hydroxymethyl)-7,8-dihydropterin. 7,8-Dihydroneopterin <=> Glycolaldehyde + 6-(Hydroxymethyl)-7,8-dihydropterin (R03504, EC 4.1.2.25). Catalysed by 7,8-dihydroneopterin aldolase/epimerase/oxygenase: BST96_09265.
- 6-(Hydroxymethyl)-7,8-dihydropterin <=> 6-Hydroxymethyl-7,8-dihydropterin diphosphate. ATP + 6-(Hydroxymethyl)-7,8-dihydropterin <=> AMP + 6-Hydroxymethyl-7,8-dihydropterin diphosphate (R03503, EC 2.7.6.3). Catalysed by 2-amino-4-hydroxy-6-hydroxymethyldihydropteridine diphosphokinase: BST96_04790, BST96_09270.
- Dihydropteroate <=> Dihydrofolate. ATP + Dihydropteroate + L-Glutamate <=> ADP + Orthophosphate + Dihydrofolate (R02237, EC 6.3.2.12, 6.3.2.17). Catalysed by dihydrofolate synthase / folylpolyglutamate synthase: BST96_18585.
- 5'-Methylthioadenosine <=> S-Methyl-5-thio-D-ribose 1-phosphate. 5'-Methylthioadenosine + Orthophosphate <=> Adenine + S-Methyl-5-thio-D-ribose 1-phosphate (R01402, EC 2.4.2.28). Catalysed by purine-nucleoside/S-methyl-5'-thioadenosine phosphorylase / adenosine deaminase: BST96_01080.
- S-Methyl-5-thio-D-ribose 1-phosphate <=> S-Methyl-5-thio-D-ribulose 1-phosphate (R04420, EC 5.3.1.23). Catalysed by methylthioribose-1-phosphate isomerase: BST96_11230.
- (S)-3-Hydroxy-3-methylglutaryl-CoA <=> (R)-Mevalonate. (R)-Mevalonate + CoA + 2 NADP+ <=> (S)-3-Hydroxy-3-methylglutaryl-CoA + 2 NADPH + 2 H+ (R02082, EC 1.1.1.34). Catalysed by hydroxymethylglutaryl-CoA reductase (NADPH): BST96_16785.
- trans-Anhydromevalonate 5-phosphate <=> Isopentenyl phosphate. trans-Anhydromevalonate 5-phosphate <=> Isopentenyl phosphate + CO2 (R12895, EC 4.1.1.126). Catalysed by flavin prenyltransferase: BST96_04040.
- Phosphoenolpyruvate <=> Pyruvate. ATP + Pyruvate <=> ADP + Phosphoenolpyruvate (R00200, EC 2.7.1.40). Catalysed by pyruvate kinase: BST96_12825.
- 5-Aminopentanoate <=> 5-Oxopentanoate. 5-Aminopentanoate + 2-Oxoglutarate <=> 5-Oxopentanoate + L-Glutamate (R02274, EC 2.6.1.48). Catalysed by 4-aminobutyrate aminotransferase / (S)-3-amino-2-methylpropionate transaminase / 5-aminovalerate transaminase: BST96_18790.
- 5-Oxopentanoate <=> Glutarate. 5-Oxopentanoate + NAD+ + H2O <=> Glutarate + NADH + H+ (R02401, EC 1.2.1.20). Catalysed by succinate-semialdehyde dehydrogenase / glutarate-semialdehyde dehydrogenase: gabD.
- (S)-2-Hydroxyglutarate <=> 2-Oxoglutarate. (S)-2-Hydroxyglutarate + Quinone <=> 2-Oxoglutarate + Hydroquinone (R12217, EC 1.1.5.13). Catalysed by (S)-2-hydroxyglutarate dehydrogenase: BST96_06230.
- Uridine <=> alpha-D-Ribose 1-phosphate. Uridine + Orthophosphate <=> Uracil + alpha-D-Ribose 1-phosphate (R01876, EC 2.4.2.2). Catalysed by purine/pyrimidine-nucleoside phosphorylase: BST96_11190.
- D-Ribulose 1-phosphate <=> Glycerone phosphate. D-Ribulose 1-phosphate <=> Glycerone phosphate + Glycolaldehyde (R12696, EC 4.1.2.17). Catalysed by L-fuculose-phosphate aldolase: BST96_11225.
- Adenylyl-[sulfur-carrier protein] <=> Thiocarboxy-[sulfur-carrier protein]. [Enzyme]-S-sulfanylcysteine + Adenylyl-[sulfur-carrier protein] + Reduced acceptor <=> AMP + Thiocarboxy-[sulfur-carrier protein] + [Enzyme]-cysteine + Acceptor (R07461, EC 2.8.1.4). Catalysed by tRNA uracil 4-sulfurtransferase: BST96_05245.
- 4-Amino-5-hydroxymethyl-2-methylpyrimidine diphosphate + 2-(2-Carboxy-4-methylthiazol-5-yl)ethyl phosphate <=> Thiamin monophosphate. 4-Amino-5-hydroxymethyl-2-methylpyrimidine diphosphate + 2-(2-Carboxy-4-methylthiazol-5-yl)ethyl phosphate <=> Thiamin monophosphate + Diphosphate + CO2 (R10712, EC 2.5.1.3). Catalysed by hydroxymethylpyrimidine kinase / phosphomethylpyrimidine kinase / thiamine-phosphate diphosphorylase: BST96_09965.
- Thiamin monophosphate <=> Thiamin diphosphate. ATP + Thiamin monophosphate <=> ADP + Thiamin diphosphate (R00617, EC 2.7.4.16). Catalysed by thiamine-monophosphate kinase: BST96_09935.
- Demethylmenaquinol <=> Menaquinol. Demethylmenaquinol + S-Adenosyl-L-methionine <=> Menaquinol + S-Adenosyl-L-homocysteine (R09736, EC 2.1.1.163). Catalysed by demethylmenaquinone methyltransferase / 2-methoxy-6-polyprenyl-1,4-benzoquinol methylase: BST96_08745.
- Xylitol <=> D-Xylulose. Xylitol + NAD+ <=> D-Xylulose + NADH + H+ (R01896, EC 1.1.1.14). Catalysed by L-iditol 2-dehydrogenase: BST96_17235.
- trans-Cinnamate <=> cis-3-(3-Carboxyethenyl)-3,5-cyclohexadiene-1,2-diol. trans-Cinnamate + Oxygen + NADH + H+ <=> cis-3-(3-Carboxyethenyl)-3,5-cyclohexadiene-1,2-diol + NAD+ (R06783, EC 1.14.12.19). Catalysed by 3-phenylpropionate/trans-cinnamate dioxygenase ferredoxin component: BST96_03565.
- trans-3-Hydroxycinnamate <=> trans-2,3-Dihydroxycinnamate. trans-3-Hydroxycinnamate + Oxygen + NADH + H+ <=> trans-2,3-Dihydroxycinnamate + H2O + NAD+ (R06787, EC 1.14.13.127). Catalysed by 3-(3-hydroxy-phenyl)propionate hydroxylase: BST96_17355.
- 2-(1,2-Epoxy-1,2-dihydrophenyl)acetyl-CoA <=> 2-Oxepin-2(3H)-ylideneacetyl-CoA (R09837, EC 5.3.3.18). Catalysed by 2-(1,2-epoxy-1,2-dihydrophenyl)acetyl-CoA isomerase: BST96_15855.
- 3-Oxo-5,6-dehydrosuberyl-CoA <=> 5-Carboxy-2-pentenoyl-CoA. 3-Oxo-5,6-dehydrosuberyl-CoA + CoA <=> 5-Carboxy-2-pentenoyl-CoA + Acetyl-CoA (R09839, EC 2.3.1.223). Catalysed by 2-(1,2-epoxy-1,2-dihydrophenyl)acetyl-CoA isomerase: BST96_15855.
- 5-Carboxy-2-pentenoyl-CoA <=> (3S)-3-Hydroxyadipyl-CoA. 5-Carboxy-2-pentenoyl-CoA + H2O <=> (3S)-3-Hydroxyadipyl-CoA (R06942, EC 4.2.1.17). Catalysed by 3-hydroxyacyl-CoA dehydrogenase / enoyl-CoA hydratase / 3-hydroxybutyryl-CoA epimerase: BST96_02695, BST96_16970; 3-hydroxyacyl-CoA dehydrogenase / enoyl-CoA hydratase / 3-hydroxybutyryl-CoA epimerase / enoyl-CoA isomerase: BST96_19125.
- (3S)-3-Hydroxyadipyl-CoA <=> 3-Oxoadipyl-CoA. (3S)-3-Hydroxyadipyl-CoA + NAD+ <=> 3-Oxoadipyl-CoA + NADH + H+ (R06941, EC 1.1.1.157, 1.1.1.35). Catalysed by 3-hydroxybutyryl-CoA dehydrogenase: BST96_15000; 3-hydroxyacyl-CoA dehydrogenase / enoyl-CoA hydratase / 3-hydroxybutyryl-CoA epimerase: BST96_02695, BST96_16970; 3-hydroxyacyl-CoA dehydrogenase / enoyl-CoA hydratase / 3-hydroxybutyryl-CoA epimerase / enoyl-CoA isomerase: BST96_19125.
- 3-Oxoadipyl-CoA <=> Succinyl-CoA. Succinyl-CoA + Acetyl-CoA <=> CoA + 3-Oxoadipyl-CoA (R00829, EC 2.3.1.16). Catalysed by acetyl-CoA acyltransferase: BST96_14595, BST96_19130.
- Coproporphyrin III <=> Fe-coproporphyrin III. Fe-coproporphyrin III + 2 H+ <=> Coproporphyrin III + Fe2+ (R11329, EC 4.99.1.9). Catalysed by protoporphyrin/coproporphyrin ferrochelatase: BST96_15335.
- Oxaloacetate <=> L-Aspartate. L-Aspartate + 2-Oxoglutarate <=> Oxaloacetate + L-Glutamate (R00355, EC 2.6.1.1). Catalysed by aspartate aminotransferase: BST96_07795; aspartate aminotransferase: BST96_14690.
- Pyruvate <=> L-Alanine. L-Alanine + 2-Oxoglutarate <=> Pyruvate + L-Glutamate (R00258, EC 2.6.1.2). Catalysed by alanine-synthesizing transaminase: BST96_18375.
- Anthraniloyl-CoA <=> 2-Methylquinolin-4-ol. Anthraniloyl-CoA + 2 Malonyl-CoA <=> 2-Methylquinolin-4-ol + 3 CO2 + 3 CoA (R12049, EC 2.3.1.-). Catalysed by acyl carrier protein: BST96_06370, BST96_16330.
- Indoleglycerol phosphate <=> Indole. Indoleglycerol phosphate <=> Indole + D-Glyceraldehyde 3-phosphate (R02340, EC 4.2.1.20). Catalysed by tryptophan synthase alpha chain: BST96_18595; tryptophan synthase beta chain: BST96_18600.
- Acetate <=> Acetyl phosphate. ATP + Acetate <=> ADP + Acetyl phosphate (R00315, EC 2.7.2.1). Catalysed by acetate kinase: BST96_09605.
- Acetate <=> Acetyl-CoA. ATP + Acetate + CoA <=> AMP + Diphosphate + Acetyl-CoA (R00235, EC 6.2.1.1). Catalysed by acetyl-CoA synthetase: BST96_04770.
- 5,10-Methylenetetrahydrofolate <=> 5-Methyltetrahydrofolate. 5-Methyltetrahydrofolate + NAD+ <=> 5,10-Methylenetetrahydrofolate + NADH + H+ (R07168, EC 1.5.1.54). Catalysed by methylenetetrahydrofolate reductase (NADH): BST96_06035.
- Phosphoenolpyruvate <=> 3-Phosphonopyruvate (R00661, EC 5.4.2.9). Catalysed by phosphoenolpyruvate phosphomutase / 2-hydroxyethylphosphonate cytidylyltransferase: BST96_06905.
- 3-Phosphonopyruvate <=> Phosphonoacetaldehyde. 3-Phosphonopyruvate <=> Phosphonoacetaldehyde + CO2 (R04053, EC 4.1.1.82). Catalysed by phosphonopyruvate decarboxylase: BST96_06900.
- 2-Hydroxyethylphosphonate <=> Cytidine 5'-{[hydroxy(2-hydroxyethyl)phosphonoyl]phosphate}. 2-Hydroxyethylphosphonate + CTP <=> Cytidine 5'-{[hydroxy(2-hydroxyethyl)phosphonoyl]phosphate} + Diphosphate (R12498, EC 2.7.7.104). Catalysed by phosphoenolpyruvate phosphomutase / 2-hydroxyethylphosphonate cytidylyltransferase: BST96_06905.
- Thiamin monophosphate <=> Thiamine. Thiamin monophosphate + H2O <=> Thiamine + Orthophosphate (R02135, EC 3.1.3.100). Catalysed by ribosome biogenesis GTPase / thiamine phosphate phosphatase: BST96_09595.
- UDP-N-acetyl-alpha-D-glucosamine <=> UDP-2-acetamido-4-dehydro-2,6-dideoxyglucose. UDP-N-acetyl-alpha-D-glucosamine <=> UDP-2-acetamido-4-dehydro-2,6-dideoxyglucose + H2O (R10266, EC 4.2.1.135). Catalysed by UDP-N-acetylglucosamine 4,6-dehydratase: BST96_06855.
- 2-trans,6-trans-Farnesal <=> Farnesoic acid. 2-trans,6-trans-Farnesal + NAD+ + H2O <=> Farnesoic acid + NADH + H+ (R08146, EC 1.2.1.3). Catalysed by aldehyde dehydrogenase (NAD+): BST96_02605, BST96_16835, BST96_17860, BST96_20125, BST96_20245.
- Maleamate <=> Maleic acid. Maleic acid + Ammonia <=> Maleamate + H2O (R03540, EC 3.5.1.107). Catalysed by maleamate amidohydrolase: BST96_04575, BST96_08990.
- Maleic acid <=> Fumarate (R01087, EC 5.2.1.1). Catalysed by maleate isomerase: BST96_04605, BST96_11010, BST96_13805, BST96_17350, BST96_17360.
- L-Threonine <=> 2-Oxobutanoate. L-Threonine <=> 2-Oxobutanoate + Ammonia (R00996, EC 4.3.1.19). Catalysed by threonine dehydratase: BST96_05955.
- (Gal)1 (GlcNAc)2 (S)1 <=> (Gal)1 (GlcNAc)1 (S)1. G13074 + H2O <=> G01391 + N-Acetyl-D-glucosamine (R07809, EC 3.2.1.52). Catalysed by hexosaminidase: BST96_13830.
- (Gal)1 (GlcNAc)2 (S)2 <=> (Gal)1 (GlcNAc)1 (S)1. G13073 + H2O <=> G01391 + N-Acetyl-D-glucosamine 6-sulfate (R07810, EC 3.2.1.52). Catalysed by hexosaminidase: BST96_13830.
- 7,8-Dihydroneopterin 3'-triphosphate <=> 6-Pyruvoyltetrahydropterin. 7,8-Dihydroneopterin 3'-triphosphate <=> 6-Pyruvoyltetrahydropterin + Triphosphate (R04286, EC 4.2.3.12). Catalysed by 6-pyruvoyltetrahydropterin/6-carboxytetrahydropterin synthase: BST96_14735, BST96_15940.
- Ammonia <=> L-Glutamine. ATP + L-Glutamate + Ammonia <=> ADP + Orthophosphate + L-Glutamine (R00253, EC 6.3.1.2). Catalysed by glutamine synthetase: BST96_02510, BST96_04725, BST96_05250, BST96_05265, BST96_18745.
- (2R)-3-Sulfolactate <=> 3-Sulfopyruvate. (2R)-3-Sulfolactate + NAD+ <=> 3-Sulfopyruvate + NADH + H+ (R07136, EC 1.1.1.37). Catalysed by malate dehydrogenase: BST96_15540.
- L-Tyrosine <=> 3-(4-Hydroxyphenyl)pyruvate. L-Tyrosine + 2-Oxoglutarate <=> 3-(4-Hydroxyphenyl)pyruvate + L-Glutamate (R00734, EC 2.6.1.1, 2.6.1.9). Catalysed by aspartate aminotransferase: BST96_07795; aspartate aminotransferase: BST96_14690; histidinol-phosphate aminotransferase: BST96_01470, BST96_01605.
- 3-(4-Hydroxyphenyl)pyruvate <=> Homogentisate. 3-(4-Hydroxyphenyl)pyruvate + Oxygen <=> Homogentisate + CO2 (R02521, EC 1.13.11.27). Catalysed by 4-hydroxyphenylpyruvate dioxygenase: BST96_14675.
- Acetoacetate <=> Acetone. Acetoacetate <=> Acetone + CO2 (R01366, EC 4.1.1.4). Catalysed by acetoacetate decarboxylase: BST96_08300.
- 3-Aminopropanal <=> beta-Alanine. 3-Aminopropanal + NAD+ + H2O <=> beta-Alanine + NADH + H+ (R00904, EC 1.2.1.3). Catalysed by aldehyde dehydrogenase (NAD+): BST96_02605, BST96_16835, BST96_17860, BST96_20125, BST96_20245.
- 8-Amino-7-(carboxyamino)nonanoate <=> Dethiobiotin. 8-Amino-7-(carboxyamino)nonanoate + ATP <=> Dethiobiotin + ADP + Orthophosphate (R12934, EC 6.3.3.3). Catalysed by dethiobiotin synthetase: BST96_08905.
- Decaprenol phosphate + UDP-N-acetyl-D-glucosamine <=> GlcNAc-pyrophosphoryldecaprenol. UDP-N-acetyl-D-glucosamine + Decaprenol phosphate <=> UMP + GlcNAc-pyrophosphoryldecaprenol (R12075, EC 2.7.8.35). Catalysed by UDP-GlcNAc:undecaprenyl-phosphate/decaprenyl-phosphate GlcNAc-1-phosphate transferase: BST96_08190.
- 1D-myo-Inositol 3-phosphate <=> myo-Inositol. 1D-myo-Inositol 3-phosphate + H2O <=> myo-Inositol + Orthophosphate (R01187, EC 3.1.3.25). Catalysed by myo-inositol-1(or 4)-monophosphatase: BST96_19280.
- Agmatine <=> Putrescine. Agmatine + H2O <=> Putrescine + Urea (R01157, EC 3.5.3.11). Catalysed by agmatinase: BST96_18795.
- gamma-L-Glutamylputrescine <=> gamma-Glutamyl-gamma-aminobutyraldehyde. gamma-L-Glutamylputrescine + H2O + Oxygen <=> gamma-Glutamyl-gamma-aminobutyraldehyde + Ammonia + Hydrogen peroxide (R07415, EC 1.4.3.-). Catalysed by gamma-glutamylputrescine oxidase: BST96_00160, BST96_00225, BST96_01325.
- UDP-alpha-D-galactose <=> UDP-glucose. UDP-glucose <=> UDP-alpha-D-galactose (R00291, EC 5.1.3.2). Catalysed by UDP-glucose 4-epimerase: BST96_16245.
- 1-Acyl-sn-glycerol 3-phosphate <=> Phosphatidate. Phosphatidate + CoA <=> 1-Acyl-sn-glycerol 3-phosphate + Acyl-CoA (R02241, EC 2.3.1.51). Catalysed by 1-acyl-sn-glycerol-3-phosphate acyltransferase: BST96_07810.
- 1,2-Diacyl-sn-glycerol <=> Triacylglycerol. Triacylglycerol + CoA <=> 1,2-Diacyl-sn-glycerol + Acyl-CoA (R02251, EC 2.3.1.20). Catalysed by wax synthase / diacylglycerol O-acyltransferase: BST96_01485.
- 2,5-Dioxopentanoate <=> 2-Oxoglutarate. 2,5-Dioxopentanoate + NADP+ + H2O <=> 2-Oxoglutarate + NADPH + H+ (R00264, EC 1.2.1.3). Catalysed by aldehyde dehydrogenase (NAD+): BST96_02605, BST96_16835, BST96_17860, BST96_20125, BST96_20245.
- (S)-1-Pyrroline-5-carboxylate <=> L-Proline. L-Proline + NAD+ <=> (S)-1-Pyrroline-5-carboxylate + NADH + H+ (R01248, EC 1.5.1.2). Catalysed by pyrroline-5-carboxylate reductase: BST96_06120.
- dTDP-4-amino-4,6-dideoxy-D-glucose <=> dTDP-4-acetamido-4,6-dideoxy-D-glucose. Acetyl-CoA + dTDP-4-amino-4,6-dideoxy-D-glucose <=> CoA + dTDP-4-acetamido-4,6-dideoxy-D-glucose (R10174, EC 2.3.1.209). Catalysed by dTDP-4-amino-4,6-dideoxy-D-glucose acyltransferase: BST96_06985.
- Chorismate <=> Prephenate (R01715, EC 5.4.99.5). Catalysed by chorismate mutase / prephenate dehydratase: BST96_13490.
- Prephenate <=> Phenylpyruvate. Prephenate <=> Phenylpyruvate + H2O + CO2 (R01373, EC 4.2.1.51). Catalysed by chorismate mutase / prephenate dehydratase: BST96_13490.
- Phenylpyruvate <=> L-Phenylalanine. L-Phenylalanine + 2-Oxoglutarate <=> Phenylpyruvate + L-Glutamate (R00694, EC 2.6.1.1, 2.6.1.9). Catalysed by aspartate aminotransferase: BST96_07795; aspartate aminotransferase: BST96_14690; histidinol-phosphate aminotransferase: BST96_01470, BST96_01605.
- L-Arogenate <=> L-Phenylalanine. L-Arogenate <=> L-Phenylalanine + H2O + CO2 (R00691, EC 4.2.1.51). Catalysed by chorismate mutase / prephenate dehydratase: BST96_13490.
- Nitrate <=> Nitrite. Nitrite + H2O + 2 Oxidized ferredoxin <=> Nitrate + 2 Reduced ferredoxin (R00791, EC 1.7.7.2). Catalysed by ferredoxin-nitrate reductase: BST96_09525.
- D-Glucose 1-phosphate <=> D-Glucose 6-phosphate (R08639, EC 5.4.2.2). Catalysed by phosphomannomutase / phosphoglucomutase: BST96_08595.
- Hexadecanoic acid <=> Palmitoyl-CoA. ATP + Hexadecanoic acid + CoA <=> AMP + Palmitoyl-CoA + Diphosphate (R01280, EC 6.2.1.3). Catalysed by long-chain-fatty-acid---CoA ligase: BST96_00455, BST96_02725, BST96_14875.
- D-Ribose 5-phosphate <=> 5-Phospho-alpha-D-ribose 1-diphosphate. ATP + D-Ribose 5-phosphate <=> AMP + 5-Phospho-alpha-D-ribose 1-diphosphate (R01049, EC 2.7.6.1). Catalysed by ribose-phosphate pyrophosphokinase: BST96_11375.
- 2-Oxoadipate <=> Glutaryl-CoA. 2-Oxoadipate + CoA + NAD+ <=> Glutaryl-CoA + CO2 + NADH + H+ (R01933, EC 1.2.1.-). Catalysed by dihydrolipoyl dehydrogenase: BST96_16930, BST96_19685; 2-oxoglutarate dehydrogenase E2 component (dihydrolipoamide succinyltransferase): BST96_19690.
- Malonyl-[acyl-carrier protein] + Hexadecanoyl-[acp] <=> 3-Oxostearoyl-[acp]. Hexadecanoyl-[acp] + Malonyl-[acyl-carrier protein] <=> 3-Oxostearoyl-[acp] + Acyl-carrier protein + CO2 (R07762, EC 2.3.1.179, 2.3.1.41). Catalysed by 3-oxoacyl-[acyl-carrier-protein] synthase I: BST96_10435; 3-oxoacyl-[acyl-carrier-protein] synthase II: BST96_16335.
- 3-Oxostearoyl-[acp] <=> (3R)-3-Hydroxyoctadecanoyl-[acyl-carrier protein]. 3-Oxostearoyl-[acp] + NADPH + H+ <=> (3R)-3-Hydroxyoctadecanoyl-[acyl-carrier protein] + NADP+ (R07763, EC 1.1.1.100). Catalysed by 3-oxoacyl-[acyl-carrier protein] reductase: fabG, BST96_10715, BST96_16040, BST96_16995, BST96_17330.
- (3R)-3-Hydroxyoctadecanoyl-[acyl-carrier protein] <=> (2E)-Octadecenoyl-[acp]. (3R)-3-Hydroxyoctadecanoyl-[acyl-carrier protein] <=> (2E)-Octadecenoyl-[acp] + H2O (R07764, EC 2.3.1.-, 4.2.1.-). Catalysed by 3-hydroxyacyl-[acyl-carrier-protein] dehydratase: BST96_13265.
- Retinol <=> Retinal. Retinol + NAD+ <=> Retinal + NADH + H+ (R02124, EC 1.1.1.1). Catalysed by S-(hydroxymethyl)glutathione dehydrogenase / alcohol dehydrogenase: BST96_18450.
- CoA <=> Acyl-carrier protein. CoA + Apo-[acyl-carrier protein] <=> Adenosine 3',5'-bisphosphate + Acyl-carrier protein (R01625, EC 2.7.8.-). Catalysed by 4'-phosphopantetheinyl transferase: BST96_12295.
- Acyl-carrier protein <=> Pantetheine 4'-phosphate. Acyl-carrier protein + H2O <=> Pantetheine 4'-phosphate + Apo-[acyl-carrier protein] (R01623, EC 3.1.4.14). Catalysed by acyl carrier protein phosphodiesterase: BST96_05680.
- Pantetheine 4'-phosphate <=> Dephospho-CoA. Dephospho-CoA + H2O <=> Pantetheine 4'-phosphate + AMP (R03036, EC 3.6.1.9). Catalysed by nucleoside triphosphate diphosphatase: BST96_15320.
- Acetyl-CoA <=> Malonyl-CoA. Malonyl-CoA <=> Acetyl-CoA + CO2 (R00233, EC 4.1.1.9). Catalysed by malonyl-CoA decarboxylase: BST96_20145.
- Acetoacetyl-CoA <=> Acetoacetate. Succinyl-CoA + Acetoacetate <=> Succinate + Acetoacetyl-CoA (R00410, EC 2.8.3.5). Catalysed by 3-oxoacid CoA-transferase subunit A: BST96_02915; 3-oxoacid CoA-transferase subunit B: BST96_02920.
- Acetoacetyl-CoA <=> (S)-3-Hydroxybutanoyl-CoA. (S)-3-Hydroxybutanoyl-CoA + NADP+ <=> Acetoacetyl-CoA + NADPH + H+ (R01976, EC 1.1.1.157). Catalysed by 3-hydroxybutyryl-CoA dehydrogenase: BST96_15000.
- (S)-3-Hydroxybutanoyl-CoA <=> (R)-3-Hydroxybutanoyl-CoA (R03276, EC 5.1.2.3). Catalysed by 3-hydroxyacyl-CoA dehydrogenase / enoyl-CoA hydratase / 3-hydroxybutyryl-CoA epimerase: BST96_02695, BST96_16970; 3-hydroxyacyl-CoA dehydrogenase / enoyl-CoA hydratase / 3-hydroxybutyryl-CoA epimerase / enoyl-CoA isomerase: BST96_19125.
- Crotonoyl-CoA <=> Butanoyl-CoA. Butanoyl-CoA + NAD+ <=> Crotonoyl-CoA + NADH + H+ (R01171, EC 1.3.1.44). Catalysed by enoyl-[acyl-carrier protein] reductase / trans-2-enoyl-CoA reductase (NAD+): BST96_13055.
- 3-Oxopropanoate <=> beta-Alanine. L-Alanine + 3-Oxopropanoate <=> Pyruvate + beta-Alanine (R00907, EC 2.6.1.18). Catalysed by beta-alanine--pyruvate transaminase: BST96_02180.
- 3-Oxopropanoate <=> beta-Alanine. beta-Alanine + 2-Oxoglutarate <=> 3-Oxopropanoate + L-Glutamate (R00908, EC 2.6.1.19). Catalysed by 4-aminobutyrate aminotransferase / (S)-3-amino-2-methylpropionate transaminase / 5-aminovalerate transaminase: BST96_18790.
- Methylmalonate <=> (R)-Methylmalonyl-CoA. Methylmalonate + CoA + ATP <=> (R)-Methylmalonyl-CoA + AMP + Diphosphate (R03383, EC 6.2.1.-). Catalysed by malonyl-CoA/methylmalonyl-CoA synthetase: BST96_19015.
- Propanoyl-CoA <=> 2-Methylacetoacetyl-CoA. Propanoyl-CoA + Acetyl-CoA <=> CoA + 2-Methylacetoacetyl-CoA (R00927, EC 2.3.1.16). Catalysed by acetyl-CoA acyltransferase: BST96_14595, BST96_19130.
- L-Glutamate <=> L-Glutamine. L-Glutamine + H2O <=> L-Glutamate + Ammonia (R00256, EC 3.5.1.2, 6.3.5.5). Catalysed by glutaminase: BST96_14050; carbamoyl-phosphate synthase large subunit: carB; carbamoyl-phosphate synthase small subunit: BST96_03590.
- 2-Oxoglutarate <=> L-Glutamate. 2 L-Glutamate + NADP+ <=> L-Glutamine + 2-Oxoglutarate + NADPH + H+ (R00114, EC 1.4.1.13). Catalysed by glutamate synthase (NADPH) large chain: BST96_08815; glutamate synthase (NADPH) small chain: BST96_08820.
- L-Glutamate <=> (S)-1-Pyrroline-5-carboxylate. (S)-1-Pyrroline-5-carboxylate + NAD+ + 2 H2O <=> L-Glutamate + NADH + H+ (R00707, EC 1.2.1.88). Catalysed by RHH-type transcriptional regulator, proline utilization regulon repressor / proline dehydrogenase / delta 1-pyrroline-5-carboxylate dehydrogenase: BST96_14625.
- 2-Oxoglutarate <=> L-Glutamate. L-Glutamate + NAD+ + H2O <=> 2-Oxoglutarate + Ammonia + NADH + H+ (R00243, EC 1.4.1.2). Catalysed by glutamate dehydrogenase: BST96_19930.
- (4R)-4-Hydroxy-2-oxoglutarate <=> L-erythro-4-Hydroxyglutamate. L-erythro-4-Hydroxyglutamate + 2-Oxoglutarate <=> (4R)-4-Hydroxy-2-oxoglutarate + L-Glutamate (R05052, EC 2.6.1.1). Catalysed by aspartate aminotransferase: BST96_07795; aspartate aminotransferase: BST96_14690.
- L-erythro-4-Hydroxyglutamate <=> L-1-Pyrroline-3-hydroxy-5-carboxylate. L-1-Pyrroline-3-hydroxy-5-carboxylate + NAD+ + 2 H2O <=> L-erythro-4-Hydroxyglutamate + NADH + H+ (R04444, EC 1.2.1.88). Catalysed by RHH-type transcriptional regulator, proline utilization regulon repressor / proline dehydrogenase / delta 1-pyrroline-5-carboxylate dehydrogenase: BST96_14625.
- L-erythro-4-Hydroxyglutamate <=> L-1-Pyrroline-3-hydroxy-5-carboxylate. L-1-Pyrroline-3-hydroxy-5-carboxylate + NADP+ + 2 H2O <=> L-erythro-4-Hydroxyglutamate + NADPH + H+ (R04445, EC 1.2.1.88). Catalysed by RHH-type transcriptional regulator, proline utilization regulon repressor / proline dehydrogenase / delta 1-pyrroline-5-carboxylate dehydrogenase: BST96_14625.
- L-erythro-4-Hydroxyglutamate <=> L-4-Hydroxyglutamate semialdehyde. L-erythro-4-Hydroxyglutamate + NADH + H+ <=> L-4-Hydroxyglutamate semialdehyde + NAD+ + H2O (R05051, EC 1.2.1.88). Catalysed by RHH-type transcriptional regulator, proline utilization regulon repressor / proline dehydrogenase / delta 1-pyrroline-5-carboxylate dehydrogenase: BST96_14625.
- (4R)-4-Hydroxy-2-oxoglutarate <=> L-erythro-4-Hydroxyglutamate. D-Aspartate + (4R)-4-Hydroxy-2-oxoglutarate <=> Oxaloacetate + L-erythro-4-Hydroxyglutamate (R05053, EC 2.6.1.21). Catalysed by D-alanine transaminase: BST96_01240.
- Glyoxylate <=> Glycolate. Glycolate + Acceptor <=> Glyoxylate + Reduced acceptor (R00476, EC 1.1.99.14). Catalysed by glycolate dehydrogenase FAD-linked subunit: BST96_04045, BST96_04565.
- L-Serine + Glyoxylate <=> Glycine + Hydroxypyruvate. L-Serine + Pyruvate <=> Hydroxypyruvate + L-Alanine (R00585, EC 2.6.1.51). Catalysed by alanine-glyoxylate transaminase / serine-glyoxylate transaminase / serine-pyruvate transaminase: BST96_09545, BST96_11770.
- Glycine <=> L-2-Amino-3-oxobutanoic acid. Acetyl-CoA + Glycine <=> CoA + L-2-Amino-3-oxobutanoic acid (R00371, EC 2.3.1.29). Catalysed by glycine C-acetyltransferase: BST96_14645.
- L-Threonine <=> L-2-Amino-3-oxobutanoic acid. L-Threonine + NAD+ <=> L-2-Amino-3-oxobutanoic acid + NADH + H+ (R01465, EC 1.1.1.103). Catalysed by threonine 3-dehydrogenase: BST96_14640.
- Pyruvate <=> (S)-Lactate. (S)-Lactate + 2 Ferricytochrome c <=> Pyruvate + 2 Ferrocytochrome c + 2 H+ (R00196, EC 1.1.2.3). Catalysed by L-lactate dehydrogenase (cytochrome): BST96_06515.
- Acetate <=> Acetyl adenylate. ATP + Acetate <=> Diphosphate + Acetyl adenylate (R00316, EC 6.2.1.1). Catalysed by acetyl-CoA synthetase: BST96_04770.
- Acetyl adenylate <=> Acetyl-CoA. Acetyl adenylate + CoA <=> AMP + Acetyl-CoA (R00236, EC 6.2.1.1). Catalysed by acetyl-CoA synthetase: BST96_04770.
- Acetaldehyde <=> Acetate. Acetaldehyde + NAD+ + H2O <=> Acetate + NADH + H+ (R00710, EC 1.2.1.3). Catalysed by aldehyde dehydrogenase (NAD+): BST96_02605, BST96_16835, BST96_17860, BST96_20125, BST96_20245.
- L-Cysteate <=> 3-Sulfopyruvate. L-Cysteate + 2-Oxoglutarate <=> 3-Sulfopyruvate + L-Glutamate (R02433, EC 2.6.1.1). Catalysed by aspartate aminotransferase: BST96_07795; aspartate aminotransferase: BST96_14690.
- Pyruvate <=> D-Alanine. D-Alanine + 2-Oxoglutarate <=> Pyruvate + D-Glutamate (R01148, EC 2.6.1.21). Catalysed by D-alanine transaminase: BST96_01240.
- D-Alanine <=> D-Alanyl-D-alanine. ATP + 2 D-Alanine <=> ADP + Orthophosphate + D-Alanyl-D-alanine (R01150, EC 6.3.2.4). Catalysed by D-alanine-D-alanine ligase: BST96_11675.
- Pyruvate <=> D-Alanine. D-Amino acid + Pyruvate <=> 2-Oxo acid + D-Alanine (R01344, EC 2.6.1.21). Catalysed by D-alanine transaminase: BST96_01240.
- Pyruvate <=> Mercaptopyruvate. Mercaptopyruvate + Thioredoxin <=> Hydrogen sulfide + Pyruvate + Thioredoxin disulfide (R03105, EC 2.8.1.2). Catalysed by thiosulfate/3-mercaptopyruvate sulfurtransferase: BST96_03250, BST96_09585.
- D-Cysteine <=> Pyruvate. D-Cysteine + H2O <=> Hydrogen sulfide + Ammonia + Pyruvate (R01874, EC 4.4.1.15). Catalysed by D-cysteine desulfhydrase: BST96_19520.
- 3-Sulfinylpyruvate <=> 3-Sulfino-L-alanine. 3-Sulfino-L-alanine + 2-Oxoglutarate <=> 3-Sulfinylpyruvate + L-Glutamate (R02619, EC 2.6.1.1). Catalysed by aspartate aminotransferase: BST96_07795; aspartate aminotransferase: BST96_14690.
- L-Cysteine + [Enzyme]-cysteine <=> [Enzyme]-S-sulfanylcysteine. [Enzyme]-cysteine + L-Cysteine <=> [Enzyme]-S-sulfanylcysteine + L-Alanine (R07460, EC 2.8.1.7). Catalysed by cysteine desulfurase: BST96_19265.
- Taurine <=> Sulfoacetaldehyde. Taurine + H2O + 2 Ferricytochrome c <=> Sulfoacetaldehyde + Ammonia + 2 Ferrocytochrome c + 2 H+ (R01685, EC 1.4.2.-). Catalysed by taurine dehydrogenase small subunit: BST96_10355.
- Mercaptopyruvate <=> L-Cysteine. L-Cysteine + 2-Oxoglutarate <=> Mercaptopyruvate + Glutamate (R00896, EC 2.6.1.1). Catalysed by aspartate aminotransferase: BST96_07795; aspartate aminotransferase: BST96_14690.
- Phosphoenolpyruvate <=> Pyruvate. Nucleoside triphosphate + Pyruvate <=> NDP + Phosphoenolpyruvate (R02320, EC 2.7.1.40). Catalysed by pyruvate kinase: BST96_12825.
- Enolpyruvoyl-2-diphospho-5'-guanosine <=> Dehydro coenzyme F420-0. Enolpyruvoyl-2-diphospho-5'-guanosine + 7,8-Didemethyl-8-hydroxy-5-deazariboflavin <=> GMP + Dehydro coenzyme F420-0 (R12648, EC 2.7.8.28). Catalysed by LPPG:FO 2-phospho-L-lactate transferase: BST96_15200.
- Oxaloacetate <=> L-Aspartate. L-Aspartate + H2O + Oxygen <=> Oxaloacetate + Ammonia + Hydrogen peroxide (R00357, EC 1.4.3.16). Catalysed by L-aspartate oxidase: BST96_15250.
- Oxaloacetate <=> Pyruvate. Oxaloacetate + 2 Sodium cation <=> Pyruvate + CO2 + 2 Sodium cation (R12212, EC 7.2.4.2). Catalysed by oxaloacetate decarboxylase (Na+ extruding) subunit alpha: BST96_12335; oxaloacetate decarboxylase (Na+ extruding) subunit gamma: BST96_12330; carboxybiotin decarboxylase: BST96_12340.
- 2-Oxoglutarate <=> Succinyl-CoA. 2-Oxoglutarate + CoA + NAD+ <=> Succinyl-CoA + CO2 + NADH + H+ (R08549, EC 1.2.1.105). Catalysed by 2-oxoglutarate dehydrogenase E1 component: BST96_19695; dihydrolipoyl dehydrogenase: BST96_16930, BST96_19685; 2-oxoglutarate dehydrogenase E2 component (dihydrolipoamide succinyltransferase): BST96_19690.
